Metabolic pathways - Enterobacter cancerogenus (part 7 of 10)
KEGG pathway ecan01100
Organism: Enterobacter cancerogenus (Prokaryotes > Bacteria > Enterobacteria > Enterobacter)
Genes are placed on KEGG's reference pathway by orthology. The organism may not use every step.

## Further reactions
UDP-glucuronate <=> UDP-D-galacturonate (R01385, EC 5.1.3.6). Catalysed by UDP-glucuronate 4-epimerase: CWI88_07955.
Hexadecanoic acid <=> Palmitoyl-CoA. ATP + Hexadecanoic acid + CoA <=> AMP + Palmitoyl-CoA + Diphosphate (R01280, EC 6.2.1.3). Catalysed by long-chain-fatty-acid---CoA ligase: CWI88_09375.
Ubiquinone + NADH + H+ => Ubiquinol + NAD+. Ubiquinone + NADH + H+ + 4 H+ <=> Ubiquinol + NAD+ + 4 H+ (R11945, EC 7.1.1.2). Catalysed by NADH-quinone oxidoreductase subunit A: nuoA (CWI88_06770); NADH-quinone oxidoreductase subunit B: CWI88_06775; NADH-quinone oxidoreductase subunit E: CWI88_06785; NADH-quinone oxidoreductase subunit F: CWI88_06790; NADH-quinone oxidoreductase subunit G: CWI88_06795; NADH-quinone oxidoreductase subunit H: CWI88_06800; NADH-quinone oxidoreductase subunit I: CWI88_06805; NADH-quinone oxidoreductase subunit J: CWI88_06810; NADH-quinone oxidoreductase subunit K: CWI88_06815; NADH-quinone oxidoreductase subunit L: CWI88_06820; NADH-quinone oxidoreductase subunit M: CWI88_06830; NADH-quinone oxidoreductase subunit N: CWI88_06835; NADH-quinone oxidoreductase subunit C/D: CWI88_06780.
D-Ribose 5-phosphate <=> 5-Phospho-alpha-D-ribose 1-diphosphate. ATP + D-Ribose 5-phosphate <=> AMP + 5-Phospho-alpha-D-ribose 1-diphosphate (R01049, EC 2.7.6.1). Catalysed by ribose-phosphate pyrophosphokinase: CWI88_09550.
2-Oxoadipate <=> Glutaryl-CoA. 2-Oxoadipate + CoA + NAD+ <=> Glutaryl-CoA + CO2 + NADH + H+ (R01933, EC 1.2.1.-). Catalysed by dihydrolipoyl dehydrogenase: lpdA; 2-oxoglutarate dehydrogenase E2 component (dihydrolipoamide succinyltransferase): CWI88_15830.
Malonyl-[acyl-carrier protein] + Hexadecanoyl-[acp] <=> 3-Oxostearoyl-[acp]. Hexadecanoyl-[acp] + Malonyl-[acyl-carrier protein] <=> 3-Oxostearoyl-[acp] + Acyl-carrier protein + CO2 (R07762, EC 2.3.1.179, 2.3.1.41). Catalysed by 3-oxoacyl-[acyl-carrier-protein] synthase I: CWI88_06570; 3-oxoacyl-[acyl-carrier-protein] synthase II: CWI88_13875.
3-Oxostearoyl-[acp] <=> (3R)-3-Hydroxyoctadecanoyl-[acyl-carrier protein]. 3-Oxostearoyl-[acp] + NADPH + H+ <=> (3R)-3-Hydroxyoctadecanoyl-[acyl-carrier protein] + NADP+ (R07763, EC 1.1.1.100). Catalysed by 3-oxoacyl-[acyl-carrier protein] reductase: CWI88_13885, CWI88_16400.
(3R)-3-Hydroxyoctadecanoyl-[acyl-carrier protein] <=> (2E)-Octadecenoyl-[acp]. (3R)-3-Hydroxyoctadecanoyl-[acyl-carrier protein] <=> (2E)-Octadecenoyl-[acp] + H2O (R07764, EC 2.3.1.-, 4.2.1.-). Catalysed by 3-hydroxyacyl-[acyl-carrier-protein] dehydratase: fabZ.
(2E)-Octadecenoyl-[acp] <=> Octadecanoyl-[acyl-carrier protein]. (2E)-Octadecenoyl-[acp] + NADH + H+ <=> Octadecanoyl-[acyl-carrier protein] + NAD+ (R07765, EC 1.3.1.9). Catalysed by enoyl-[acyl-carrier protein] reductase I: CWI88_10535.
Octanoic acid <=> [Lipoyl-carrier protein E2]-N6-octanoyl-L-lysine. ATP + Octanoic acid + Lipoyl-carrier protein E2 <=> [Lipoyl-carrier protein E2]-N6-octanoyl-L-lysine + AMP + Diphosphate (R12429, EC 6.3.1.20). Catalysed by lipoate---protein ligase: lplA (CWI88_19020).
Retinol <=> Retinal. Retinol + NAD+ <=> Retinal + NADH + H+ (R02124, EC 1.1.1.1). Catalysed by alcohol dehydrogenase: fucO (CWI88_22375); S-(hydroxymethyl)glutathione dehydrogenase / alcohol dehydrogenase: CWI88_11875; alcohol dehydrogenase, propanol-preferring: CWI88_11390.
CoA <=> Acyl-carrier protein. CoA + Apo-[acyl-carrier protein] <=> Adenosine 3',5'-bisphosphate + Acyl-carrier protein (R01625, EC 2.7.8.7, 2.7.8.-). Catalysed by holo-[acyl-carrier protein] synthase: acpS (CWI88_05725); enterobactin synthetase component D / holo-[acyl-carrier protein] synthase: CWI88_16500; 4'-phosphopantetheinyl transferase: CWI88_21350.
Acyl-carrier protein <=> Pantetheine 4'-phosphate. Acyl-carrier protein + H2O <=> Pantetheine 4'-phosphate + Apo-[acyl-carrier protein] (R01623, EC 3.1.4.14). Catalysed by acyl carrier protein phosphodiesterase: CWI88_17495.
Pantetheine 4'-phosphate <=> Dephospho-CoA. Dephospho-CoA + H2O <=> Pantetheine 4'-phosphate + AMP (R03036, EC 3.6.1.9). Catalysed by nucleoside triphosphate diphosphatase: CWI88_04580.
Acetoacetyl-CoA <=> (S)-3-Hydroxybutanoyl-CoA. (S)-3-Hydroxybutanoyl-CoA + NADP+ <=> Acetoacetyl-CoA + NADPH + H+ (R01976, EC 1.1.1.157). Catalysed by 3-hydroxybutyryl-CoA dehydrogenase: paaC.
(S)-3-Hydroxybutanoyl-CoA <=> (R)-3-Hydroxybutanoyl-CoA (R03276, EC 5.1.2.3). Catalysed by 3-hydroxyacyl-CoA dehydrogenase / enoyl-CoA hydratase / 3-hydroxybutyryl-CoA epimerase: fadJ; 3-hydroxyacyl-CoA dehydrogenase / enoyl-CoA hydratase / 3-hydroxybutyryl-CoA epimerase / enoyl-CoA isomerase: fadB.
3-Oxopropanoate <=> beta-Alanine. beta-Alanine + 2-Oxoglutarate <=> 3-Oxopropanoate + L-Glutamate (R00908, EC 2.6.1.19). Catalysed by 4-aminobutyrate aminotransferase: CWI88_14380, CWI88_21260.
Propanoyl-CoA <=> Propanoyl phosphate. Propanoyl-CoA + Orthophosphate <=> Propanoyl phosphate + CoA (R00921, EC 2.3.1.8). Catalysed by phosphate acetyltransferase: CWI88_06725.
Propanoyl-CoA <=> 2-Methylacetoacetyl-CoA. Propanoyl-CoA + Acetyl-CoA <=> CoA + 2-Methylacetoacetyl-CoA (R00927, EC 2.3.1.16). Catalysed by acetyl-CoA acyltransferase: fadI, fadA.
2,5-Dichloro-4-oxohex-2-enedioate <=> 2,5-Dichloro-carboxymethylenebut-2-en-4-olide. 2,5-Dichloro-carboxymethylenebut-2-en-4-olide + H2O <=> 2,5-Dichloro-4-oxohex-2-enedioate (R06835, EC 3.1.1.45). Catalysed by carboxymethylenebutenolidase: CWI88_21720.
Fumarate <=> L-Aspartate. L-Aspartate <=> Fumarate + Ammonia (R00490, EC 4.3.1.1). Catalysed by aspartate ammonia-lyase: aspA (CWI88_20355).
L-Glutamate <=> L-Glutamine. L-Glutamine + H2O <=> L-Glutamate + Ammonia (R00256, EC 3.5.1.2, 6.3.5.5). Catalysed by glutaminase: CWI88_11640; carbamoyl-phosphate synthase large subunit: carB; carbamoyl-phosphate synthase small subunit: CWI88_18755.
2-Oxoglutaramate <=> 2-Oxoglutarate. 2-Oxoglutaramate + H2O <=> 2-Oxoglutarate + Ammonia (R00269, EC 3.5.1.3). Catalysed by omega-amidase: CWI88_17805.
L-Glutamate <=> D-Glutamate (R00260, EC 5.1.1.3). Catalysed by glutamate racemase: CWI88_22095.
2-Oxoglutarate <=> L-Glutamate. 2 L-Glutamate + NADP+ <=> L-Glutamine + 2-Oxoglutarate + NADPH + H+ (R00114, EC 1.4.1.13). Catalysed by glutamate synthase (NADPH) large chain: CWI88_02330; glutamate synthase (NADPH) small chain: CWI88_02325.
L-Glutamate <=> (S)-1-Pyrroline-5-carboxylate. (S)-1-Pyrroline-5-carboxylate + NAD+ + 2 H2O <=> L-Glutamate + NADH + H+ (R00707, EC 1.2.1.88). Catalysed by RHH-type transcriptional regulator, proline utilization regulon repressor / proline dehydrogenase / delta 1-pyrroline-5-carboxylate dehydrogenase: putA.
2-Hydroxy-3-oxopropanoate <=> 2-Dehydro-3-deoxy-D-glucarate. 2-Hydroxy-3-oxopropanoate + Pyruvate <=> 2-Dehydro-3-deoxy-D-glucarate (R03277, EC 4.1.2.20). Catalysed by 2-dehydro-3-deoxyglucarate aldolase: CWI88_02810.
Glyoxylate <=> Glycolate. Glycolate + NADP+ <=> Glyoxylate + NADPH + H+ (R00465, EC 1.1.1.79). Catalysed by glyoxylate/hydroxypyruvate/2-ketogluconate reductase: CWI88_01015; glyoxylate/hydroxypyruvate reductase: CWI88_14185.
(4R)-4-Hydroxy-2-oxoglutarate <=> L-erythro-4-Hydroxyglutamate. L-erythro-4-Hydroxyglutamate + 2-Oxoglutarate <=> (4R)-4-Hydroxy-2-oxoglutarate + L-Glutamate (R05052, EC 2.6.1.1). Catalysed by aspartate aminotransferase: CWI88_14575.
L-erythro-4-Hydroxyglutamate <=> L-1-Pyrroline-3-hydroxy-5-carboxylate. L-1-Pyrroline-3-hydroxy-5-carboxylate + NAD+ + 2 H2O <=> L-erythro-4-Hydroxyglutamate + NADH + H+ (R04444, EC 1.2.1.88). Catalysed by RHH-type transcriptional regulator, proline utilization regulon repressor / proline dehydrogenase / delta 1-pyrroline-5-carboxylate dehydrogenase: putA.
L-erythro-4-Hydroxyglutamate <=> L-1-Pyrroline-3-hydroxy-5-carboxylate. L-1-Pyrroline-3-hydroxy-5-carboxylate + NADP+ + 2 H2O <=> L-erythro-4-Hydroxyglutamate + NADPH + H+ (R04445, EC 1.2.1.88). Catalysed by RHH-type transcriptional regulator, proline utilization regulon repressor / proline dehydrogenase / delta 1-pyrroline-5-carboxylate dehydrogenase: putA.
L-erythro-4-Hydroxyglutamate <=> L-4-Hydroxyglutamate semialdehyde. L-erythro-4-Hydroxyglutamate + NADH + H+ <=> L-4-Hydroxyglutamate semialdehyde + NAD+ + H2O (R05051, EC 1.2.1.88). Catalysed by RHH-type transcriptional regulator, proline utilization regulon repressor / proline dehydrogenase / delta 1-pyrroline-5-carboxylate dehydrogenase: putA.
Glycolaldehyde <=> Glycolate. Glycolaldehyde + NAD+ + H2O <=> Glycolate + NADH + H+ (R01333, EC 1.2.1.21). Catalysed by lactaldehyde dehydrogenase / glycolaldehyde dehydrogenase: CWI88_11975.
Pyridoxine <=> Pyridoxine phosphate. ATP + Pyridoxine <=> ADP + Pyridoxine phosphate (R01909, EC 2.7.1.35). Catalysed by pyridoxine kinase: pdxK (CWI88_06280), CWI88_12750.
Pyridoxine <=> Pyridoxine phosphate. Pyridoxine + Orthophosphate <=> Pyridoxine phosphate + H2O (R01911, EC 3.1.3.74). Catalysed by sugar-phosphatase / pyridoxal phosphatase: CWI88_21780.
Glycine <=> L-2-Amino-3-oxobutanoic acid. Acetyl-CoA + Glycine <=> CoA + L-2-Amino-3-oxobutanoic acid (R00371, EC 2.3.1.29). Catalysed by glycine C-acetyltransferase: kbl (CWI88_00715).
Glycine <=> L-Threonine. L-Threonine <=> Glycine + Acetaldehyde (R00751, EC 4.1.2.48). Catalysed by threonine aldolase: CWI88_14875.
L-Threonine <=> L-2-Amino-3-oxobutanoic acid. L-Threonine + NAD+ <=> L-2-Amino-3-oxobutanoic acid + NADH + H+ (R01465, EC 1.1.1.103). Catalysed by threonine 3-dehydrogenase: CWI88_00720.
Ammonia <=> Hydroxylamine. Ammonia + NAD+ + H2O <=> Hydroxylamine + NADH + H+ (R00143, EC 1.7.99.1). Catalysed by hydroxylamine reductase: CWI88_14860.
Ammonia <=> Carbamoyl phosphate. ATP + Ammonia + HCO3- <=> ADP + Carbamoyl phosphate + H2O (R00150, EC 2.7.2.2). Catalysed by carbamate kinase: CWI88_05110, arcC (CWI88_19640).
Pyruvate <=> (S)-Lactate. (S)-Lactate + 2 Ferricytochrome c <=> Pyruvate + 2 Ferrocytochrome c + 2 H+ (R00196, EC 1.1.2.3). Catalysed by L-lactate dehydrogenase (cytochrome): lldD (CWI88_00785).
Acetate <=> Acetyl adenylate. ATP + Acetate <=> Diphosphate + Acetyl adenylate (R00316, EC 6.2.1.1). Catalysed by acetyl-CoA synthetase: acs.
Acetyl adenylate <=> Acetyl-CoA. Acetyl adenylate + CoA <=> AMP + Acetyl-CoA (R00236, EC 6.2.1.1). Catalysed by acetyl-CoA synthetase: acs.
Acetaldehyde <=> Acetate. Acetaldehyde + NAD+ + H2O <=> Acetate + NADH + H+ (R00710, EC 1.2.1.3). Catalysed by aldehyde dehydrogenase (NAD+): CWI88_19370.
Acetaldehyde <=> Acetate. Acetaldehyde + NADP+ + H2O <=> Acetate + NADPH + H+ (R00711, EC 1.2.1.-). Catalysed by aldehyde dehydrogenase: CWI88_00845.
Methylphosphonate <=> alpha-D-Ribose 1-methylphosphonate 5-triphosphate. ATP + Methylphosphonate <=> alpha-D-Ribose 1-methylphosphonate 5-triphosphate + Adenine (R10185, EC 2.7.8.37). Catalysed by alpha-D-ribose 1-methylphosphonate 5-triphosphate synthase subunit PhnL: phnL (CWI88_01910); alpha-D-ribose 1-methylphosphonate 5-triphosphate synthase subunit PhnI: CWI88_01925; alpha-D-ribose 1-methylphosphonate 5-triphosphate synthase subunit PhnH: CWI88_01930; alpha-D-ribose 1-methylphosphonate 5-triphosphate synthase subunit PhnG: phnG (CWI88_01935).
alpha-D-Ribose 1-methylphosphonate 5-triphosphate <=> alpha-D-Ribose 1-methylphosphonate 5-phosphate. alpha-D-Ribose 1-methylphosphonate 5-triphosphate + H2O <=> alpha-D-Ribose 1-methylphosphonate 5-phosphate + Diphosphate (R10186, EC 3.6.1.63). Catalysed by alpha-D-ribose 1-methylphosphonate 5-triphosphate diphosphatase: CWI88_01905.
alpha-D-Ribose 1-methylphosphonate 5-phosphate <=> alpha-D-Ribose 1,2-cyclic phosphate 5-phosphate. alpha-D-Ribose 1-methylphosphonate 5-phosphate + S-Adenosyl-L-methionine + Reduced acceptor <=> alpha-D-Ribose 1,2-cyclic phosphate 5-phosphate + Methane + L-Methionine + 5'-Deoxyadenosine + Acceptor (R10204, EC 4.7.1.1). Catalysed by alpha-D-ribose 1-methylphosphonate 5-phosphate C-P lyase: CWI88_01920.
alpha-D-Ribose 1,2-cyclic phosphate 5-phosphate <=> D-Ribose 1,5-bisphosphate. alpha-D-Ribose 1,2-cyclic phosphate 5-phosphate + H2O <=> D-Ribose 1,5-bisphosphate (R10205, EC 3.1.4.55). Catalysed by phosphoribosyl 1,2-cyclic phosphate phosphodiesterase: CWI88_01890.
D-Ribose 1,5-bisphosphate <=> 5-Phospho-alpha-D-ribose 1-diphosphate. D-Ribose 1,5-bisphosphate + ATP <=> 5-Phospho-alpha-D-ribose 1-diphosphate + ADP (R06836, EC 2.7.4.23). Catalysed by ribose 1,5-bisphosphokinase: CWI88_01900.
Methylglyoxal <=> Pyruvate. Methylglyoxal + NAD+ + H2O <=> Pyruvate + NADH + H+ (R00203, EC 1.2.1.22). Catalysed by lactaldehyde dehydrogenase / glycolaldehyde dehydrogenase: CWI88_11975.
Acetyl phosphate <=> Acetate. Acetyl phosphate + H2O <=> Acetate + Orthophosphate (R00317, EC 3.6.1.7). Catalysed by acylphosphatase: CWI88_14410.
Pyruvate <=> Acetyl-CoA. Acetyl-CoA + Formate <=> CoA + Pyruvate (R00212, EC 2.3.1.54). Catalysed by formate C-acetyltransferase: pflB (CWI88_02860), pflB (CWI88_14695).
Pyruvate <=> (R)-Lactate. (R)-Lactate + NAD+ <=> Pyruvate + NADH + H+ (R00704, EC 1.1.1.28). Catalysed by D-lactate dehydrogenase (quinone): CWI88_07450; D-lactate dehydrogenase: CWI88_12275.
Pyruvate <=> L-Cysteine. L-Cysteine + H2O <=> Hydrogen sulfide + Pyruvate + Ammonia (R00782, EC 4.4.1.1, 4.4.1.13, 4.4.1.28). Catalysed by cystathionine gamma-lyase: CWI88_13000; cysteine-S-conjugate beta-lyase: CWI88_03370; cysteine-S-conjugate beta-lyase: CWI88_02740, CWI88_12675; L-cysteine desulfidase: CWI88_17225.
L-Cystine <=> Thiocysteine. L-Cystine + H2O <=> Pyruvate + Ammonia + Thiocysteine (R02408, EC 4.4.1.1, 4.4.1.13). Catalysed by cystathionine gamma-lyase: CWI88_13000; cysteine-S-conjugate beta-lyase: CWI88_03370; cysteine-S-conjugate beta-lyase: CWI88_02740, CWI88_12675.
L-Cysteate <=> 3-Sulfopyruvate. L-Cysteate + 2-Oxoglutarate <=> 3-Sulfopyruvate + L-Glutamate (R02433, EC 2.6.1.1). Catalysed by aspartate aminotransferase: CWI88_14575.
D-Alanine <=> D-Alanyl-D-alanine. ATP + 2 D-Alanine <=> ADP + Orthophosphate + D-Alanyl-D-alanine (R01150, EC 6.3.2.4). Catalysed by D-alanine-D-alanine ligase: CWI88_17625, ddl (CWI88_18500).
Pyruvate <=> Mercaptopyruvate. Mercaptopyruvate + Thioredoxin <=> Hydrogen sulfide + Pyruvate + Thioredoxin disulfide (R03105, EC 2.8.1.2). Catalysed by thiosulfate/3-mercaptopyruvate sulfurtransferase: CWI88_05900.
L-Cysteine <=> D-Cysteine (R00903, EC 5.1.1.10). Catalysed by amino-acid racemase: CWI88_04275.
D-Cysteine <=> Pyruvate. D-Cysteine + H2O <=> Hydrogen sulfide + Ammonia + Pyruvate (R01874, EC 4.4.1.15). Catalysed by D-cysteine desulfhydrase: CWI88_08435.
Pyruvate <=> Acetate. Pyruvate + Ubiquinone + H2O <=> Acetate + Ubiquinol + CO2 (R03145, EC 1.2.5.1). Catalysed by pyruvate dehydrogenase (quinone): CWI88_14870.
3-Sulfinylpyruvate <=> 3-Sulfino-L-alanine. 3-Sulfino-L-alanine + 2-Oxoglutarate <=> 3-Sulfinylpyruvate + L-Glutamate (R02619, EC 2.6.1.1). Catalysed by aspartate aminotransferase: CWI88_14575.
L-Cysteine + [Enzyme]-cysteine <=> [Enzyme]-S-sulfanylcysteine. [Enzyme]-cysteine + L-Cysteine <=> [Enzyme]-S-sulfanylcysteine + L-Alanine (R07460, EC 2.8.1.7). Catalysed by cysteine desulfurase: CWI88_05850.
Pyruvate <=> (R)-Lactate. (R)-Lactate + Quinone <=> Pyruvate + Hydroquinone (R11591, EC 1.1.5.12). Catalysed by D-lactate dehydrogenase (quinone): CWI88_07450.
Mercaptopyruvate <=> L-Cysteine. L-Cysteine + 2-Oxoglutarate <=> Mercaptopyruvate + Glutamate (R00896, EC 2.6.1.1). Catalysed by aspartate aminotransferase: CWI88_14575.
Methylglyoxal <=> Hydroxyacetone. Methylglyoxal + NADPH + H+ <=> Hydroxyacetone + NADP+ (R02528, EC 1.1.1.-). Catalysed by NADP-dependent alcohol dehydrogenase: CWI88_03355.
Phosphoenolpyruvate <=> Pyruvate. Nucleoside triphosphate + Pyruvate <=> NDP + Phosphoenolpyruvate (R02320, EC 2.7.1.40). Catalysed by pyruvate kinase: pyk, CWI88_13010.
Oxaloacetate <=> L-Aspartate. L-Aspartate + H2O + Oxygen <=> Oxaloacetate + Ammonia + Hydrogen peroxide (R00357, EC 1.4.3.16). Catalysed by L-aspartate oxidase: CWI88_05665.
2-Oxoglutarate <=> Succinyl-CoA. 2-Oxoglutarate + CoA + NAD+ <=> Succinyl-CoA + CO2 + NADH + H+ (R08549, EC 1.2.1.105). Catalysed by 2-oxoglutarate dehydrogenase E1 component: CWI88_15835; dihydrolipoyl dehydrogenase: lpdA; 2-oxoglutarate dehydrogenase E2 component (dihydrolipoamide succinyltransferase): CWI88_15830.
D-Glutamate <=> D-Glutamine. D-Glutamine + H2O <=> D-Glutamate + Ammonia (R01579, EC 3.5.1.2). Catalysed by glutaminase: CWI88_11640.
L-Glutamine <=> D-Glutamine (R00579, EC 5.1.1.10). Catalysed by amino-acid racemase: CWI88_04275.
Succinate semialdehyde <=> 2,4-Dihydroxyhept-2-enedioate. Succinate semialdehyde + Pyruvate <=> 2,4-Dihydroxyhept-2-enedioate (R01647, EC 4.1.2.52). Catalysed by 4-hydroxy-2-oxoheptanedioate aldolase: CWI88_05300, hpaI (CWI88_19280).
4-Hydroxybutanoic acid <=> Succinate semialdehyde. 4-Hydroxybutanoic acid + NAD+ <=> Succinate semialdehyde + NADH + H+ (R01644, EC 1.1.1.61). Catalysed by 4-hydroxybutyrate dehydrogenase / sulfolactaldehyde 3-reductase: CWI88_22490.
2-Methylprop-2-enoyl-CoA <=> (S)-3-Hydroxyisobutyryl-CoA. 2-Methylprop-2-enoyl-CoA + H2O <=> (S)-3-Hydroxyisobutyryl-CoA (R04224, EC 4.2.1.17). Catalysed by enoyl-CoA hydratase: CWI88_12205; 3-hydroxyacyl-CoA dehydrogenase / enoyl-CoA hydratase / 3-hydroxybutyryl-CoA epimerase: fadJ; 3-hydroxyacyl-CoA dehydrogenase / enoyl-CoA hydratase / 3-hydroxybutyryl-CoA epimerase / enoyl-CoA isomerase: fadB.
(S)-Methylmalonate semialdehyde <=> Methylmalonate. (S)-Methylmalonate semialdehyde + NAD+ + H2O <=> Methylmalonate + NADH + H+ (R03869, EC 1.2.1.3). Catalysed by aldehyde dehydrogenase (NAD+): CWI88_19370.
(9Z,12Z,15Z)-Octadecatrienoic acid <=> Phosphatidylcholine. Phosphatidylcholine + H2O <=> 1-Acyl-sn-glycero-3-phosphocholine + (9Z,12Z,15Z)-Octadecatrienoic acid (R07859, EC 3.1.1.4). Catalysed by phospholipase A1/A2: CWI88_21815.
(9Z,12Z,15Z)-Octadecatrienoic acid <=> Phosphatidylcholine. Phosphatidylcholine + H2O <=> 2-Acyl-sn-glycero-3-phosphocholine + (9Z,12Z,15Z)-Octadecatrienoic acid (R07860, EC 3.1.1.32). Catalysed by phospholipase A1/A2: CWI88_21815.
D-Phenylalanine <=> Phenylpyruvate. D-Phenylalanine + H2O + Quinone <=> Phenylpyruvate + Ammonia + Hydroquinone (R01374, EC 1.4.5.1). Catalysed by D-amino-acid dehydrogenase: CWI88_09435.
Phenylacetic acid <=> Phenylacetaldehyde. Phenylacetaldehyde + NAD+ + H2O <=> Phenylacetic acid + NADH + H+ (R02536, EC 1.2.1.39). Catalysed by phenylacetaldehyde dehydrogenase: CWI88_12250.
L-Phenylalanine <=> N-Acetyl-L-phenylalanine. Acetyl-CoA + L-Phenylalanine <=> CoA + N-Acetyl-L-phenylalanine (R00693, EC 2.3.1.53). Catalysed by L-phenylalanine/L-methionine N-acetyltransferase: CWI88_21175.
L-Phenylalanine <=> 2-Phenylacetamide. L-Phenylalanine + Oxygen <=> 2-Phenylacetamide + CO2 (R00698, EC 1.11.1.21). Catalysed by catalase-peroxidase: katG (CWI88_22155).
4-Hydroxyphenylacetaldehyde <=> 4-Hydroxyphenylacetate. 4-Hydroxyphenylacetaldehyde + NAD+ + H2O <=> 4-Hydroxyphenylacetate + NADH + H+ (R02695, EC 1.2.1.39). Catalysed by phenylacetaldehyde dehydrogenase: CWI88_12250.
4-Hydroxyphenylacetate <=> 3,4-Dihydroxyphenylacetate. 4-Hydroxyphenylacetate + Oxygen + NADH + H+ <=> 3,4-Dihydroxyphenylacetate + NAD+ + H2O (R02698, EC 1.14.14.9). Catalysed by 4-hydroxyphenylacetate 3-monooxygenase: hpaB (CWI88_19295); flavin reductase (NADH): hpaC.
Mandelonitrile <=> Prunasin. Prunasin + H2O <=> Mandelonitrile + D-Glucose (R02558, EC 3.2.1.21). Catalysed by beta-glucosidase: CWI88_07455.
Prunasin <=> Amygdalin. Prunasin + D-Glucose <=> Amygdalin + H2O (R02985, EC 3.2.1.21). Catalysed by beta-glucosidase: CWI88_07455.
Quercetin <=> Isoquercitrin. Isoquercitrin + H2O <=> Quercetin + beta-D-Glucose (R13065, EC 3.2.1.21). Catalysed by beta-glucosidase: CWI88_07455.
4-Coumaryl alcohol <=> p-Hydroxyphenyl lignin (R04007, EC 1.11.1.21). Catalysed by catalase-peroxidase: katG.
Coniferyl alcohol <=> Guaiacyl lignin (R02596, EC 1.11.1.21). Catalysed by catalase-peroxidase: katG.
Sinapyl alcohol <=> Syringyl lignin (R03919, EC 1.11.1.21). Catalysed by catalase-peroxidase: katG.
Itaconate <=> Itaconyl-CoA. ATP + Itaconate + CoA <=> ADP + Orthophosphate + Itaconyl-CoA (R02404, EC 6.2.1.5). Catalysed by succinyl-CoA synthetase alpha subunit: CWI88_15820; succinyl-CoA synthetase beta subunit: CWI88_15825.
Glycerone phosphate <=> Methylglyoxal. Glycerone phosphate <=> Methylglyoxal + Orthophosphate (R01016, EC 4.2.3.3). Catalysed by methylglyoxal synthase: mgsA (CWI88_14435).
D-Ribulose 5-phosphate <=> D-Ribulose. ATP + D-Ribulose <=> ADP + D-Ribulose 5-phosphate (R01526, EC 2.7.1.16, 2.7.1.47). Catalysed by L-ribulokinase: araB (CWI88_18655); D-ribulokinase: CWI88_17355.
GTP <=> GMP. GTP + H2O <=> GMP + Diphosphate (R00426, EC 3.6.1.9). Catalysed by nucleoside triphosphate diphosphatase: CWI88_04580.
GTP <=> Guanosine 3'-diphosphate 5'-triphosphate. ATP + GTP <=> AMP + Guanosine 3'-diphosphate 5'-triphosphate (R00429, EC 2.7.6.5). Catalysed by GTP pyrophosphokinase: CWI88_04575; GTP diphosphokinase / guanosine-3',5'-bis(diphosphate) 3'-diphosphatase: CWI88_00570.
Guanosine 3'-diphosphate 5'-triphosphate <=> Guanosine 3',5'-bis(diphosphate). Guanosine 3'-diphosphate 5'-triphosphate + H2O <=> Guanosine 3',5'-bis(diphosphate) + Orthophosphate (R03409, EC 3.6.1.11, 3.6.1.40). Catalysed by exopolyphosphatase / guanosine-5'-triphosphate,3'-diphosphate pyrophosphatase: CWI88_06045, CWI88_21995.
Guanosine 3',5'-bis(diphosphate) <=> GDP. Guanosine 3',5'-bis(diphosphate) + H2O <=> GDP + Diphosphate (R00336, EC 3.1.7.2). Catalysed by GTP diphosphokinase / guanosine-3',5'-bis(diphosphate) 3'-diphosphatase: CWI88_00570.
GDP <=> GTP. GTP + Pyruvate <=> GDP + Phosphoenolpyruvate (R00430, EC 2.7.1.40). Catalysed by pyruvate kinase: pyk, CWI88_13010.
GTP <=> 3',5'-Cyclic GMP. GTP <=> 3',5'-Cyclic GMP + Diphosphate (R00434, EC 4.6.1.1). Catalysed by adenylate cyclase, class 1: CWI88_21875.
GMP <=> Guanosine. ATP + Guanosine <=> ADP + GMP (R01228, EC 2.7.1.73). Catalysed by inosine kinase: CWI88_17020.
Guanine <=> GMP. GMP + Diphosphate <=> Guanine + 5-Phospho-alpha-D-ribose 1-diphosphate (R01229, EC 2.4.2.22, 2.4.2.8). Catalysed by hypoxanthine phosphoribosyltransferase: CWI88_18325; xanthine phosphoribosyltransferase: CWI88_17770.
Xanthine <=> Xanthosine 5'-phosphate. Xanthosine 5'-phosphate + Diphosphate <=> Xanthine + 5-Phospho-alpha-D-ribose 1-diphosphate (R02142, EC 2.4.2.22, 2.4.2.8). Catalysed by hypoxanthine phosphoribosyltransferase: CWI88_18325; xanthine phosphoribosyltransferase: CWI88_17770.
Xanthosine 5'-phosphate <=> Xanthosine. Xanthosine 5'-phosphate + H2O <=> Xanthosine + Orthophosphate (R02719, EC 3.1.3.5). Catalysed by 5'-nucleotidase: CWI88_16025; 5'/3'-nucleotidase: CWI88_04670; 5'-nucleotidase / UDP-sugar diphosphatase: ushA.
Xanthosine <=> Xanthine. Xanthosine + Orthophosphate <=> Xanthine + alpha-D-Ribose 1-phosphate (R02297, EC 2.4.2.1). Catalysed by purine-nucleoside phosphorylase: deoD; purine/pyrimidine-nucleoside phosphorylase: CWI88_17565.
dGTP <=> dGMP. dGTP + H2O <=> dGMP + Diphosphate (R01855, EC 3.6.1.-). Catalysed by XTP/dITP diphosphohydrolase: CWI88_03735.
dGTP <=> Deoxyguanosine. dGTP + H2O <=> Deoxyguanosine + Triphosphate (R01856, EC 3.1.5.1). Catalysed by dGTPase: CWI88_08995, CWI88_18130.
Deoxyguanosine <=> dGMP. dGMP + H2O <=> Deoxyguanosine + Orthophosphate (R01968, EC 3.1.3.5, 3.1.3.89). Catalysed by 5'-nucleotidase: CWI88_16025; 5'/3'-nucleotidase: CWI88_04670; 5'-deoxynucleotidase: CWI88_06755; 5'-nucleotidase / UDP-sugar diphosphatase: ushA.
Deoxyguanosine <=> Guanine. Deoxyguanosine + Orthophosphate <=> Guanine + 2-Deoxy-D-ribose 1-phosphate (R01969, EC 2.4.2.1). Catalysed by purine-nucleoside phosphorylase: deoD.
GTP <=> dGTP. GTP + Formate <=> dGTP + CO2 + H2O (R11633, EC 1.1.98.6). Catalysed by ribonucleoside-triphosphate reductase (formate): CWI88_19735.
Dihydrofolate <=> Folate. Dihydrofolate + NAD+ <=> Folate + NADH + H+ (R02235, EC 1.5.1.3). Catalysed by dihydrofolate reductase: CWI88_18720.
Folate <=> Tetrahydrofolate. Tetrahydrofolate + 2 NAD+ <=> Folate + 2 NADH + 2 H+ (R00937, EC 1.5.1.3). Catalysed by dihydrofolate reductase: CWI88_18720.
Tetrahydrofolate <=> 10-Formyltetrahydrofolate. 10-Formyltetrahydrofolate + H2O <=> Formate + Tetrahydrofolate (R00944, EC 3.5.1.10). Catalysed by formyltetrahydrofolate deformylase: purU (CWI88_09725).
Folinic acid <=> 5,10-Methenyltetrahydrofolate. ATP + Folinic acid + H+ <=> ADP + Orthophosphate + 5,10-Methenyltetrahydrofolate (R02301, EC 6.3.3.2). Catalysed by 5-formyltetrahydrofolate cyclo-ligase: CWI88_04020.
Tetrahydrofolate <=> 10-Formyltetrahydrofolate. L-Methionyl-tRNA + 10-Formyltetrahydrofolate <=> Tetrahydrofolate + N-Formylmethionyl-tRNA (R03940, EC 2.1.2.9). Catalysed by methionyl-tRNA formyltransferase: CWI88_20450.
Tetrahydrofolate <=> 5,10-Methenyltetrahydrofolate. 5'-Phosphoribosylglycinamide + 5,10-Methenyltetrahydrofolate + H2O <=> 5'-Phosphoribosyl-N-formylglycinamide + Tetrahydrofolate (R04326, EC 2.1.2.2). Catalysed by phosphoribosylglycinamide formyltransferase 1: CWI88_06055.
Folate <=> Tetrahydrofolate. Tetrahydrofolate + 2 NADP+ <=> Folate + 2 NADPH + 2 H+ (R00940, EC 1.5.1.3). Catalysed by dihydrofolate reductase: CWI88_18720.
Dihydrofolate <=> Folate. Dihydrofolate + NADP+ <=> Folate + NADPH + H+ (R02236, EC 1.5.1.3). Catalysed by dihydrofolate reductase: CWI88_18720.
Thiosulfate <=> Sulfite. Thiosulfate + Cyanide ion <=> Sulfite + Thiocyanate (R01931, EC 2.8.1.1). Catalysed by thiosulfate/3-mercaptopyruvate sulfurtransferase: CWI88_05900; thiosulfate sulfurtransferase: CWI88_21100.
P1,P4-Bis(5'-adenosyl)tetraphosphate <=> ADP. P1,P4-Bis(5'-adenosyl)tetraphosphate + H2O <=> 2 ADP (R00125, EC 3.6.1.41). Catalysed by bis(5'-nucleosyl)-tetraphosphatase (symmetrical): apaH (CWI88_18715).
AMP <=> Adenine. AMP + H2O <=> Adenine + D-Ribose 5-phosphate (R00182, EC 3.2.2.4). Catalysed by AMP nucleosidase: CWI88_08070; pyrimidine/purine-5'-nucleotide nucleosidase: CWI88_04510.
Adenosine <=> Adenine. Adenosine + Orthophosphate <=> Adenine + alpha-D-Ribose 1-phosphate (R01561, EC 2.4.2.1). Catalysed by purine-nucleoside phosphorylase: deoD; purine-nucleoside/S-methyl-5'-thioadenosine phosphorylase / adenosine deaminase: CWI88_05570; purine/pyrimidine-nucleoside phosphorylase: CWI88_17565.
AMP <=> Adenine. AMP + Diphosphate <=> Adenine + 5-Phospho-alpha-D-ribose 1-diphosphate (R00190, EC 2.4.2.7). Catalysed by adenine phosphoribosyltransferase: CWI88_17055.
ATP <=> AMP. ATP + H2O <=> AMP + Diphosphate (R00087, EC 3.6.1.9). Catalysed by nucleoside triphosphate diphosphatase: CWI88_04580.
ATP <=> 3',5'-Cyclic AMP. ATP <=> 3',5'-Cyclic AMP + Diphosphate (R00089, EC 4.6.1.1). Catalysed by adenylate cyclase, class 1: CWI88_21875.
3',5'-Cyclic AMP <=> AMP. 3',5'-Cyclic AMP + H2O <=> AMP (R00191, EC 3.1.4.53). Catalysed by 3',5'-cyclic-AMP phosphodiesterase: CWI88_03240.
dATP <=> dADP. dATP + Pyruvate <=> dADP + Phosphoenolpyruvate (R01138, EC 2.7.1.40). Catalysed by pyruvate kinase: pyk, CWI88_13010.
dADP <=> dAMP. ATP + dAMP <=> ADP + dADP (R01547, EC 2.7.4.3). Catalysed by adenylate kinase: CWI88_17030.
dAMP <=> Deoxyadenosine. dAMP + H2O <=> Deoxyadenosine + Orthophosphate (R02088, EC 3.1.3.5, 3.1.3.89). Catalysed by 5'-nucleotidase: CWI88_16025; 5'/3'-nucleotidase: CWI88_04670; 5'-deoxynucleotidase: CWI88_06755; 5'-nucleotidase / UDP-sugar diphosphatase: ushA.
Deoxyadenosine <=> Deoxyinosine. Deoxyadenosine + H2O <=> Deoxyinosine + Ammonia (R02556, EC 3.5.4.4). Catalysed by adenosine deaminase: CWI88_12680.
Deoxyadenosine <=> Adenine. Deoxyadenosine + Orthophosphate <=> Adenine + 2-Deoxy-D-ribose 1-phosphate (R02557, EC 2.4.2.1). Catalysed by purine-nucleoside phosphorylase: deoD.
ATP <=> dATP. ATP + Formate <=> dATP + CO2 + H2O (R11634, EC 1.1.98.6). Catalysed by ribonucleoside-triphosphate reductase (formate): CWI88_19735.
